One subsystem of Lreu_20_2 (Lactobacillus_reuteri_MM41A_GEM), a genome-scale metabolic model of Limosilactobacillus reuteri: 12 reactions and 16 genes.
The model file names no subsystems; reactions are grouped by the subsystem or pathway that their identifiers have in BiGG, VMH, KEGG or MetaCyc, so a group may be only a fragment of its pathway.

- ATP + Formate + 5,6,7,8-Tetrahydrofolate → 10-Formyltetrahydrofolate + ADP + Phosphate in the cytosol. Formate-tetrahydrofolate ligase (EC 6.3.4.3), encoded by LRLP16767_RS03685.
- H2O + 5,10-Methenyltetrahydrofolate ⇌ 10-Formyltetrahydrofolate + H+ in the cytosol. Methenyltetrahydrofolate cyclohydrolase (EC 3.5.4.9), encoded by LRLP16767_RS02725.
- Glycine + Nicotinamide adenine dinucleotide + 5,6,7,8-Tetrahydrofolate → CO2 + 5,10-Methylenetetrahydrofolate + Nicotinamide adenine dinucleotide - reduced + Ammonium in the cytosol. Glycine Cleavage System (EC 1.4.4.2, 1.8.1.4, 2.1.2.10), encoded by LRLP16767_RS01855 and b2904_missing and b2903_missing and b2905_missing.
- 5,10-Methylenetetrahydrofolate + Nicotinamide adenine dinucleotide phosphate ⇌ 5,10-Methenyltetrahydrofolate + Nicotinamide adenine dinucleotide phosphate - reduced in the cytosol. Methylenetetrahydrofolate dehydrogenase (NADP) (EC 1.5.1.5), encoded by LRLP16767_RS02725.
- H2O + 5,10-Methenyltetrahydrofolate → 5-Formyltetrahydrofolate + H+ in the cytosol. Tetrahydrofolate aminomethyltransferase (EC 2.1.2.10), encoded by LRLP16767_RS07345.
- 5-Formyltetrahydrofolate + ATP → ADP + 5,10-Methenyltetrahydrofolate + Phosphate in the cytosol. 5 formyltetrahydrofolate cyclo ligase (EC 6.3.3.2), encoded by LRLP16767_RS03910 or LRLP16767_RS03025.
- 2 Amino 4 hydroxy 6 hydroxymethyl 7 8 dihydropteridine + ATP → 2 Amino 4 hydroxy 6 hydroxymethyl 7 8 dihydropteridine diphosphate + AMP + H+ in the cytosol. 2-amino-4-hydroxy-6-hydroxymethyldihydropteridine diphosphokinase, encoded by LRLP16767_RS07660 or LRLP16767_RS07665.
- 2 Amino 4 hydroxy 6 hydroxymethyl 7 8 dihydropteridine diphosphate + 4-Aminobenzoate → Dihydropteroate + Diphosphate in the cytosol. Dihydropteroate synthase (EC 2.5.1.15), encoded by LRLP16767_RS07645.
- ATP + L-Glutamate + 5,6,7,8-Tetrahydrofolate ⇌ ADP + H+ + Phosphate + Tetrahydrofolyl Glu 2 in the cytosol. TetrahydrofolateL glutamate gamma ligase  ADP forming (EC 6.3.2.17), encoded by LRLP16767_RS07655 or LRLP16767_RS09215.
- 2-Amino-4-hydroxy-6-(erythro-1,2,3-trihydroxypropyl)dihydropteridine triphosphate [cytosol] + 2 H2O [cytosol] → Dihydroneopterin [default] + H+ [cytosol] + Phosphate [cytosol] + Diphosphate [cytosol]. Unk 49, no gene assigned.
- 7,8-Dihydrofolate + Nicotinamide adenine dinucleotide phosphate ⇌ Folate + H+ + Nicotinamide adenine dinucleotide phosphate - reduced in the cytosol. dihydrofolate reductase, encoded by LRLP16767_RS03565.
- Folate + Nicotinamide adenine dinucleotide phosphate - reduced ⇌ 7,8-Dihydrofolate + Nicotinamide adenine dinucleotide phosphate in the cytosol. Folate reductase (EC 1.5.1.3), encoded by LLMG_RS06800_missing.

Subsystem: Folate Metabolism